Path2Models BMID000000141061: Alanine, aspartate and glutamate metabolism
Organism: Chlamydia trachomatis serovar A (strain HAR-13 / ATCC VR-571B)
9 reactions and 4 genes.
The model assigns no subsystems; reactions are grouped by the KEGG pathway of their KEGG reaction, so a group may be only a fragment of its pathway. Arrows are two-way because the pipeline did not curate directions.

reaction | equation | compartment | EC | gene rule | PMID
L-glutamine:D-fructose-6-phosphate isomerase (deaminating) | L-glutamine zwitterion + beta-D-fructofuranose 6-phosphate(2-) <=> 2-ammonio-2-deoxy-D-glucopyranose 6-phosphate(1-) + L-glutamate | intracellular | 2.6.1.16 | CTA_0889 or MetaCyc_GJU4_869_MONOMER | -
L-Aspartate:2-oxoglutarate aminotransferase | oxaloacetate + L-glutamate <=> 2-oxoglutarate + L-aspartate(1-) | intracellular | 2.6.1.1 | CTA_0692 or MetaCyc_GJU4_672_MONOMER | -
L-glutamate:NAD+ oxidoreductase (transaminating) | H(+) + NADH(2-) + 2-oxoglutarate + L-glutamine zwitterion <=> NAD(+) + 2 L-glutamate | intracellular | 1.4.1.14 | CTA_0692 | -
L-Glutamate:NADP+ oxidoreductase (transaminating) | H(+) + 2-oxoglutarate + L-glutamine zwitterion + NADPH <=> NADP(+) + 2 L-glutamate | intracellular | 1.4.1.13 | CTA_0692 | -
L-glutamate:NAD+ oxidoreductase (deaminating) | H2O + NAD(+) + L-glutamate <=> H(+) + NADH(2-) + NH4(+) + 2-oxoglutarate | intracellular | 1.4.1.2, 1.4.1.3, 1.4.1.4 | CTA_0692 | -
L-Glutamate:NADP+ oxidoreductase (deaminating) | H2O + NADP(+) + L-glutamate <=> H(+) + NH4(+) + 2-oxoglutarate + NADPH | intracellular | 1.4.1.13, 1.4.1.2, 1.4.1.3, 1.4.1.4 | CTA_0692 | -
L-Alanine:2-oxoglutarate aminotransferase | pyruvate + L-glutamate <=> 2-oxoglutarate + L-alanine zwitterion | intracellular | 2.6.1.2 | CTA_0692 | -
IMP:L-aspartate ligase (GDP-forming) | H(+) + IMP(2-) + L-aspartate(1-) + GTP <=> 2 H(+) + GDP(2-) + N(6)-(1,2-dicarboxylatoethyl)-AMP(4-) + phosphate | intracellular | 6.3.4.4 | - | -
N6-(1,2-dicarboxyethyl)AMP AMP-lyase (fumarate-forming) | AMP + fumarate(2-) <=> N(6)-(1,2-dicarboxylatoethyl)-AMP(4-) | intracellular | 4.3.2.2 | - | -